One subsystem of 208224.0 (lanl/friendlyNets), a genome-scale metabolic model of Enterobacter kobei: 10 reactions and 6 genes.
The model file names no subsystems; reactions are grouped by the subsystem or pathway that their identifiers have in BiGG, VMH, KEGG or MetaCyc, so a group may be only a fragment of its pathway.

reaction | equation | compartment | EC | gene rule | PMID
1,4-dihydroxy-2-naphthoate octaprenyltransferase | 1-4-Dihydroxy-2-naphthoate + Farnesylfarnesylgeraniol -> 2-Demethylmenaquinol 8 + CO2 + PPi | cytosol | 2.5.1.74 | menA | -
S-adenosylmethione:2-demthylmenaquinole methyltransferase (menaquinone 8) | S-Adenosyl-L-methionine + 2-Demethylmenaquinol 8 <-> S-Adenosyl-homocysteine + H+ + Menaquinol 8 | cytosol | 2.1.1.163 | ubiE | -
5-demethylubiquinone-8 methyltransferase | 2-Octaprenyl-3-methyl-5-hydroxy-6-methoxy-1,4-benzoquinol + S-Adenosyl-L-methionine <-> S-Adenosyl-homocysteine + H+ + Ubiquinol-8 | cytosol | 2.1.1.64 | WP_014884609.1 | -
2-Octaprenyl-6-methoxy-benzoquinol methylase | 2-Octaprenyl-6-methoxy-1,4-benzoquinol + S-Adenosyl-L-methionine <-> 2-Octaprenyl3-methyl-6-methoxy- 1,4-benzoquinol + S-Adenosyl-homocysteine + H+ | cytosol | 2.1.1.201 | ubiE | -
2-octaprenyl-3-methyl-6-methoxy-1,4-benzoquinol hydroxylase | O2 + 2-Octaprenyl3-methyl-6-methoxy- 1,4-benzoquinol + A(H2) -> H2O + 2-Octaprenyl-3-methyl-5-hydroxy-6-methoxy-1,4-benzoquinone + an oxidized electron carrier | cytosol | 1.14.-.-, 1.14.99.60 | - | -
5-demethylubiquinone-8 methyltransferase | S-Adenosyl-L-methionine + 2-Octaprenyl-3-methyl-5-hydroxy-6-methoxy-1,4-benzoquinone -> S-Adenosyl-homocysteine + H+ + Ubiquinol-8 | cytosol | 2.1.1.64 | - | -
GTP 7,8-8,9-dihydrolase | H2O + GTP -> Formate + H+ + 7,8-Dihydroneopterin 3'-triphosphate | cytosol | 3.5.4.16 | folE | -
rxn00418 | ATP + L-Serine -> (L-Seryl)adenylate + PPi | cytosol | 2.7.7.- | WP_032665318.1 | -
ATP:2,3-dihydroxybenzoate adenylyltransferase | ATP + 2,3-Dihydroxybenzoate -> (2,3-Dihydroxybenzoyl)adenylate + PPi | cytosol | 2.7.7.58 | WP_023336895.1 | -
2-OCTAPRENYL-6-METHOXYPHENOL-HYDROX-RXN | NADPH + O2 + H+ + 2-Octaprenyl-6-methoxyphenol -> H2O + NADP + 2-Octaprenyl-6-methoxy-1,4-benzoquinol | cytosol | 1.14.13.- | - | -

Subsystem: superpathway of chorismate metabolism